AGORA2 Staphylococcus aureus A6300: Cell wall biosynthesis
Organism: Staphylococcus aureus A6300
71 reactions and 32 genes.

1. CDP-glycerol polyglycerophosphate glycerophosphotransferase
   N-Acetyl-beta-D-mannosaminyl-1,4-N-acetyl-D- glucosaminyldiphosphoundecaprenol + 45 CDPglycerol ⇌ 45 CMP + 45 H+ + Prenol-45n teichoic acid  (cytosol)
   Genes: SAIG_RS09530 and unknown gene
   MetaNetX MNXR28650

2. D-alanine-polyphosphoribitol ligase
   45 D-alanine + 45 ATP + Prenol-45n teichoic acid → 45 AMP + 45 H2O + 45 Diphosphate + Prenol-45n teichoic acid-alanine substituted  (cytosol)
   Genes: SAIG_RS16185 and SAIG_RS16190 and SAIG_RS16180 and SAIG_RS16175
   MetaNetX MNXR28649

3. Teichoic acid D-alanine substituted export
   Peptidoglycan polymer (n-1 subunits) + Prenol-45n teichoic acid-alanine substituted ⇌ glycerol teichoic acid (n=45), linked, D-ala substituted + Undecaprenyl phosphate  (cytosol)
   Genes: (SAIG_RS06585 or SAIG_RS09535) and (SAIG_RS09540 or SAIG_RS06590)
   MetaNetX MNXR28654

4. UDP-N-acetylglucosamine:undecaprenylphosphate N-acetylglucosamine -1-phosphate transferase, EC 2.7.8.33
   UDP-N-acetyl-alpha-D-glucosamine(2-) + Undecaprenyl phosphate → UMP + Undecaprenyl diphospho N-acetyl-glucosamine  (cytosol)
   Genes: SAIG_RS08970
   MetaNetX MNXR81467

5. Minor teichoic acid synthesis (n=30)
   H2O + 30 UDP-N-acetyl-D-galactosamine(2-) + 30 UDPglucose ⇌ minor teichoic acid (acetylgalactosamine glucose phosphate, n=30) + 30 UDP + 30 UMP  (cytosol)
   MetaNetX MNXR84311

6. teichuronic acid n=45 unlinked GalNAc-GlcA repeated
   45 UDP-N-acetyl-D-galactosamine(2-) + 45 UDP-D-glucuronate ⇌ 45 H+ + teichuronic acid (GlcA + GalNac, 45 repeating unit) + 45 UDP + 45 UMP  (cytosol)
   Genes: unknown genes and SAIG_RS05835
   MetaNetX MNXR67395

7. phospho-N-acetylmuramoyl-pentapeptide-transferase (gamma-glutamate), EC 2.7.8.13
   UDP-N-acetylmuramoyl-L-alanyl-gamma-D-glutamyl-L-lysyl-D-alanyl-D-alanine + Undecaprenyl phosphate → Undecaprenyl-diphospho-N-acetylmuramoyl-L-alanyl-gamma-D-glutamyl-L-lysyl-D-alanyl-D-alanine + UMP  (cytosol)
   Genes: SAIG_RS18115
   MetaNetX MNXR55822

8. UDP-N-acetylglucosamine-N-acetylmuramyl-(pentapeptide)pyrophosphoryl-undecaprenol N-acetylglucosamine transferase, EC 2.4.1.227
   Undecaprenyl-diphospho-N-acetylmuramoyl-L-alanyl-gamma-D-glutamyl-L-lysyl-D-alanyl-D-alanine + UDP-N-acetyl-alpha-D-glucosamine(2-) → H+ + Undecaprenyl-diphospho-N-acetylmuramoyl-(N-acetylglucosamine)-L-alanyl-gamma-D-glutamyl-L-lysyl-D-alanyl-D-alanine + UDP  (cytosol)
   Genes: SAIG_RS16955
   MetaNetX MNXR55984

9. glutamine synthetase (uaaGgla), EC 6.3.1.2
   ATP + Ammonium + Undecaprenyl-diphospho-N-acetylmuramoyl-(N-acetylglucosamine)-L-alanyl-gamma-D-glutamyl-L-lysyl-D-alanyl-D-alanine → ADP + H+ + phosphate + Undecaprenyl-diphospho-N-acetylmuramoyl-(N-acetylglucosamine)-L-alanyl-D-isoglutaminyl-L-lysyl-D-alanyl-D-alanine  (cytosol)
   Genes: SAIG_RS17495
   MetaNetX MNXR83020

10. phospho-N-acetylmuramoyl-pentapeptide-transferase (meso-2,6-diaminopimelate), EC 2.7.8.13
   Undecaprenyl phosphate + UDP-N-acetylmuramoyl-L-alanyl-D-glutamyl-meso-2,6-diaminopimeloyl-D-alanyl-D-alanine → Undecaprenyl-diphospho-N-acetylmuramoyl-L-alanyl-D-glutamyl-meso-2,6-diaminopimeloyl-D-alanyl-D-alanine + UMP  (cytosol)
   Genes: SAIG_RS18115
   MetaNetX MNXR4101

11. UDP-N-acetylglucosamine-N-acetylmuramyl-(pentapeptide)pyrophosphoryl-undecaprenol N-acetylglucosamine transferase, EC 2.4.1.227
   UDP-N-acetyl-alpha-D-glucosamine(2-) + Undecaprenyl-diphospho-N-acetylmuramoyl-L-alanyl-D-glutamyl-meso-2,6-diaminopimeloyl-D-alanyl-D-alanine → H+ + Undecaprenyl-diphospho-N-acetylmuramoyl-(N-acetylglucosamine)-L-ala-D-glu-meso-2,6-diaminopimeloyl-D-ala-D-ala + UDP  (cytosol)
   Genes: SAIG_RS16955
   MetaNetX MNXR55985

12. glutamine synthetase (uaagmda), EC 6.3.1.2
   ATP + Ammonium + Undecaprenyl-diphospho-N-acetylmuramoyl-(N-acetylglucosamine)-L-ala-D-glu-meso-2,6-diaminopimeloyl-D-ala-D-ala → ADP + H+ + phosphate + Undecaprenyl-diphospho-N-acetylmuramoyl-(N-acetylglucosamine)-L-alanyl-D-glutaminyl-meso-2,6-diaminopimeloyl-D-alanyl-D-alanine  (cytosol)
   Genes: SAIG_RS17495
   MetaNetX MNXR83021

13. Peptidoglycan subunit synthesis
   Peptidoglycan polymer (n-1 subunits) + H+ + Undecaprenyl-diphospho-N-acetylmuramoyl-(N-acetylglucosamine)-L-ala-D-glu-meso-2,6-diaminopimeloyl-D-ala-D-ala → Peptidoglycan polymer (n subunits) + CO2 + Undecaprenyl diphosphate  (cytosol)
   Genes: SAIG_RS09840 or SAIG_RS16805
   MetaNetX MNXR67415

14. undecaprenyl-diphosphatase, EC 3.6.1.27
   H2O + Undecaprenyl diphosphate → H+ + phosphate + Undecaprenyl phosphate  (cytosol)
   Genes: SAIG_RS09315
   MetaNetX MNXR55989

15. Teichoic acid glucose substituted export
   Peptidoglycan polymer (n-1 subunits) + Prenol-45n teichoic acid-glucose substituted ⇌ glycerol teichoic acid (n=45), linked, glucose substituted + Undecaprenyl phosphate  (cytosol)
   Genes: (SAIG_RS06590 or SAIG_RS09540) and (SAIG_RS06585 or SAIG_RS09535)
   MetaNetX MNXR28653

16. Teichoic acid unsubstituted export
   Peptidoglycan polymer (n-1 subunits) + Prenol-45n teichoic acid ⇌ glycerol teichoic acid (n=45), linked, unsubstituted + Undecaprenyl phosphate  (cytosol)
   Genes: (SAIG_RS09535 or SAIG_RS06585) and (SAIG_RS09540 or SAIG_RS06590)
   MetaNetX MNXR28652

17. Polyglycerol-phosphate alpha-glucosyltransferase
   Prenol-45n teichoic acid + 45 UDPglucose ⇌ 45 H+ + Prenol-45n teichoic acid-glucose substituted + 45 UDP  (cytosol)
   Genes: SAIG_RS11630 or SAIG_RS18745 or SAIG_RS11625
   MetaNetX MNXR80491

18. glucosamine-1-phosphate N-acetyltransferase, EC 2.3.1.157
   Acetyl-CoA + D-Glucosamine 1-phosphate → N-Acetyl-D-glucosamine 1-phosphate + CoA + H+  (cytosol)
   Genes: 553571.3.1142_5_4.peg
   MetaNetX MNXR2417

19. glutamine synthetase (uaaAgld), EC 6.3.1.2
   ATP + Ammonium + Undecaprenyl-diphospho-N-acetylmuramoyl-(N-acetylglucosamine)-L-alanyl-D-glutamyl-L-lysyl-D-alanyl-D-alanine → ADP + H+ + phosphate + Undecaprenyl-diphospho-N-acetylmuramoyl-(N-acetylglucosamine)-L-alanyl-D-glutaminyl-L-lysyl-D-alanyl-D-alanine  (cytosol)
   Genes: SAIG_RS17495
   MetaNetX MNXR83019

20. Hexadecanoyl(palmitoyl)-glycerol-3-phosphate O-acyltransferase
   Glycerol 3-phosphate + fa6coa,Iso-C16:0 CoA Isohexadecanoyl-CoA ⇌ 1-hexadecanoyl-sn-glycerol 3-phosphate + CoA  (cytosol)
   Genes: SAIG_RS17275 and SAIG_RS17885
   MetaNetX MNXR80496

21. isoheptadecanoyl-UDP-glucosyltransferase (monoglucosyl)
   1,2-Diisoheptadecanoyl-sn-glycerol + UDPglucose ⇌ H+ + Monoglucosyl-1,2 diisoheptadecanoylglycerol + UDP  (cytosol)
   Genes: SAIG_RS14715
   MetaNetX MNXR80528

22. isoheptadecanoyl-UDP-glucosyltransferase (diglucosyl)
   Monoglucosyl-1,2 diisoheptadecanoylglycerol + UDPglucose ⇌ Diglucosyl-1,2 diisoheptadecanoylglycerol + H+ + UDP  (cytosol)
   Genes: SAIG_RS14715
   MetaNetX MNXR80519

23. isopentadecanoyl-UDP-glucosyltransferase (monoglucosyl)
   1,2-Diisopentadecanoyl-sn-glycerol + UDPglucose ⇌ H+ + Monoglucosyl-1,2 diisopentadecanoylglycerol + UDP  (cytosol)
   Genes: SAIG_RS14715
   MetaNetX MNXR80531

24. isopentadecanoyl-UDP-glucosyltransferase (diglucosyl)
   Monoglucosyl-1,2 diisopentadecanoylglycerol + UDPglucose ⇌ Diglucosyl-1,2 diisopentadecanoylglycerol + H+ + UDP  (cytosol)
   Genes: SAIG_RS14715
   MetaNetX MNXR80522

25. isotetradecanoyl-UDP-glucosyltransferase (monoglucosyl)
   1,2-Diisotetradecanoyl-sn-glycerol + UDPglucose ⇌ H+ + Monoglucosyl-1,2 diisotetradecanoylglycerol + UDP  (cytosol)
   Genes: SAIG_RS14715
   MetaNetX MNXR80530

26. isotetradecanoyl-UDP-glucosyltransferase (diglucosyl)
   Monoglucosyl-1,2 diisotetradecanoylglycerol + UDPglucose ⇌ Diglucosyl-1,2 diisotetradecanoylglycerol + H+ + UDP  (cytosol)
   Genes: SAIG_RS14715
   MetaNetX MNXR80521

27. isohexadecanoyl-UDP-glucosyltransferase (monoglucosyl)
   1,2-Diisohexadecanoyl-sn-glycerol + UDPglucose ⇌ H+ + Monoglucosyl-1,2 diisohexadecanoylglycerol + UDP  (cytosol)
   Genes: SAIG_RS14715
   MetaNetX MNXR80533

28. isohexadecanoyl-UDP-glucosyltransferase (diglucosyl)
   Monoglucosyl-1,2 diisohexadecanoylglycerol + UDPglucose ⇌ Diglucosyl-1,2 diisohexadecanoylglycerol + H+ + UDP  (cytosol)
   Genes: SAIG_RS14715
   MetaNetX MNXR80524

29. Myristoyl-UDP-glucosyltransferase monoglucosyl
   1,2-Diacyl-sn-glycerol (ditetradecanoyl, n-C14:0) + UDPglucose ⇌ H+ + Monoglucosyl-1,2 dimyristoylglycerol + UDP  (cytosol)
   Genes: SAIG_RS14715
   MetaNetX MNXR80526

30. Myristoyl-UDP-glucosyltransferase diglucosyl
   Monoglucosyl-1,2 dimyristoylglycerol + UDPglucose ⇌ Diglucosyl-1,2 dimyristoylglycerol + H+ + UDP  (cytosol)
   Genes: SAIG_RS14715
   MetaNetX MNXR80517

31. phosphoglucosamine mutase, EC 5.4.2.10
   D-Glucosamine 1-phosphate ⇌ D-Glucosamine 6-phosphate  (cytosol)
   Genes: 553571.3.1433_3.peg or 553571.3.322_3.peg
   MetaNetX MNXR4183

32. Palmitoyl-UDP-glucosyltransferase monoglucosyl
   1,2-Diacyl-sn-glycerol (dihexadecanoyl, n-C16:0) + UDPglucose ⇌ H+ + Monoglucosyl-1,2 dipalmitoylglycerol + UDP  (cytosol)
   Genes: SAIG_RS14715
   MetaNetX MNXR80525

33. Palmitoyl-UDP-glucosyltransferase diglucosyl
   Monoglucosyl-1,2 dipalmitoylglycerol + UDPglucose ⇌ Diglucosyl-1,2 dipalmitoylglycerol + H+ + UDP  (cytosol)
   Genes: SAIG_RS14715
   MetaNetX MNXR80516

34. Stearoyl-glycerol-3-phosphate O-acyltransferase
   Glycerol 3-phosphate + Stearoyl-CoA (n-C18:0CoA) → 1-octadecanoyl-sn-glycerol 3-phosphate + CoA  (cytosol)
   Genes: SAIG_RS17275 and SAIG_RS17885
   MetaNetX MNXR92341

35. Stearoyl-UDP-glucosyltransferase monoglucosyl
   1,2-Diacyl-sn-glycerol (dioctadecanoyl, n-C18:0) + UDPglucose → H+ + Monoglucosyl-1,2 distearoylglycerol + UDP  (cytosol)
   Genes: SAIG_RS14715
   MetaNetX MNXR94335

36. Stearoyl-UDP-glucosyltransferase diglucosyl
   Monoglucosyl-1,2 distearoylglycerol + UDPglucose → Diglucosyl-1,2 distearoylglycerol + H+ + UDP  (cytosol)
   Genes: SAIG_RS14715
   MetaNetX MNXR80518

37. Tetradecanoyl-CoA(myristoyl)-glycerol-3-phosphate O-acyltransferase
   Glycerol 3-phosphate + Tetradecanoyl-CoA (n-C14:0CoA) ⇌ 1-tetradecanoyl-sn-glycerol 3-phosphate + CoA  (cytosol)
   Genes: SAIG_RS17885 and SAIG_RS17275
   MetaNetX MNXR28660

38. Myristoyl-lipoteichoic acid synthesis n=24 linked glucose substituted
   Myristoyllipoteichoic acid (n=24), linked, unsubstituted + 24 UDPglucose ⇌ 24 H+ + Myristoyllipoteichoic acid (n=24), linked, glucose substituted + 24 UDP  (cytosol)
   Genes: SAIG_RS11630 or SAIG_RS18745 or SAIG_RS11625
   MetaNetX MNXR80535

39. Palmitoyl-lipoteichoic acid synthesis n=24 linked glucose substituted
   Palmitoyllipoteichoic acid (n=24), linked, unsubstituted + 24 UDPglucose ⇌ 24 H+ + Palmitoyllipoteichoic acid (n=24), linked, glucose substituted + 24 UDP  (cytosol)
   Genes: SAIG_RS11625 or SAIG_RS18745 or SAIG_RS11630
   MetaNetX MNXR80534

40. Stearoyl-lipoteichoic acsd synthesis n=24 linked glucose substituted
   Stearoyllipoteichoic acid (n=24), linked, unsubstituted + 24 UDPglucose ⇌ 24 H+ + Stearoyllipoteichoic acid (n=24), linked, glucose substituted + 24 UDP  (cytosol)
   Genes: SAIG_RS11625 or SAIG_RS18745 or SAIG_RS11630
   MetaNetX MNXR80536

41. Anteisopentadecanoyl-lipoteichoic acid synthesis n=24 linked glucose substituted
   Anteisopentadecanoyllipoteichoic acid (n=24), linked, unsubstituted + 24 UDPglucose ⇌ Anteisopentadecanoyllipoteichoic acid (n=24), linked, glucose substituted + 24 H+ + 24 UDP  (cytosol)
   Genes: SAIG_RS11625 or SAIG_RS11630 or SAIG_RS18745
   MetaNetX MNXR80541

42. Anteisoheptadecanoyl-lipoteichoic acid synthesis n=24 linked glucose substituted
   Anteisoheptadecanoyllipoteichoic acid (n=24), linked, unsubstituted + 24 UDPglucose ⇌ Anteisoheptadecanoyllipoteichoic acid (n=24), linked, glucose substituted + 24 H+ + 24 UDP  (cytosol)
   Genes: SAIG_RS11625 or SAIG_RS11630 or SAIG_RS18745
   MetaNetX MNXR80538

43. Isotetradecanoyl-lipoteichoic acid synthesis n=24 linked glucose substituted
   Isotetradecanoyllipoteichoic acid (n=24), linked, unsubstituted + 24 UDPglucose ⇌ 24 H+ + Isotetradecanoyllipoteichoic acid (n=24), linked, glucose substituted + 24 UDP  (cytosol)
   Genes: SAIG_RS18745 or SAIG_RS11630 or SAIG_RS11625
   MetaNetX MNXR80539

44. Isopentadecanoyl-lipoteichoic acid synthesis n=24 linked glucose substituted
   Isopentadecanoyllipoteichoic acid (n=24), linked, unsubstituted + 24 UDPglucose ⇌ 24 H+ + Isopentadecanoyllipoteichoic acid (n=24), linked, glucose substituted + 24 UDP  (cytosol)
   Genes: SAIG_RS11625 or SAIG_RS18745 or SAIG_RS11630
   MetaNetX MNXR80540

45. Isohexadecanoyl-lipoteichoic acid synthesis n=24 linked glucose substituted
   Isohexadecanoyllipoteichoic acid (n=24), linked, unsubstituted + 24 UDPglucose ⇌ 24 H+ + Isohexadecanoyllipoteichoic acid (n=24), linked, glucose substituted + 24 UDP  (cytosol)
   Genes: SAIG_RS11630 or SAIG_RS18745 or SAIG_RS11625
   MetaNetX MNXR80542

46. Isoheptadecanoyl-lipoteichoic acid synthesis n=24 linked glucose substituted
   Isoheptadecanoyllipoteichoic acid (n=24), linked, unsubstituted + 24 UDPglucose ⇌ 24 H+ + Isoheptadecanoyllipoteichoic acid (n=24), linked, glucose substituted + 24 UDP  (cytosol)
   Genes: SAIG_RS18745 or SAIG_RS11630 or SAIG_RS11625
   MetaNetX MNXR80537

47. Myristoyl-lipoteichoic acid synthesis n=24 unlinked D-alanine substituted
   24 D-alanine + 24 ATP + Myristoyllipoteichoic acid (n=24), linked, unsubstituted → 24 AMP + 24 H2O + Myristoyllipoteichoic acid (n=24), linked, D-alanine substituted + 24 Diphosphate  (cytosol)
   Genes: SAIG_RS16175
   MetaNetX MNXR94336

48. Palmitoyl-lipoteichoic acid synthesis n=24 unlinked D-alanine substituted
   24 D-alanine + 24 ATP + Palmitoyllipoteichoic acid (n=24), linked, unsubstituted → 24 AMP + 24 H2O + Palmitoyllipoteichoic acid (n=24), linked, D-alanine substituted + 24 Diphosphate  (cytosol)
   Genes: SAIG_RS16175
   MetaNetX MNXR28773

49. Stearoyl-lipoteichoic acid synthesis n=24 unlinked D-alanine substituted
   24 D-alanine + 24 ATP + Stearoyllipoteichoic acid (n=24), linked, unsubstituted → 24 AMP + 24 H2O + 24 Diphosphate + Stearoyllipoteichoic acid (n=24), linked, D-alanine substituted  (cytosol)
   Genes: SAIG_RS16175
   MetaNetX MNXR28775

50. Anteisopentadecanoyl-lipoteichoic acid synthesis n=24 unlinked D-alanine substituted
   Anteisopentadecanoyllipoteichoic acid (n=24), linked, unsubstituted + 24 D-alanine + 24 ATP → Anteisopentadecanoyllipoteichoic acid (n=24), linked, D-alanine substituted + 24 AMP + 24 H2O + 24 Diphosphate  (cytosol)
   Genes: SAIG_RS16175
   MetaNetX MNXR80543

51. Anteisoheptadecanoyl-lipoteichoic acid synthesis n=24 unlinked D-alanine substituted
   Anteisoheptadecanoyllipoteichoic acid (n=24), linked, unsubstituted + 24 D-alanine + 24 ATP → Anteisoheptadecanoyllipoteichoic acid (n=24), linked, D-alanine substituted + 24 AMP + 24 H2O + 24 Diphosphate  (cytosol)
   Genes: SAIG_RS16175
   MetaNetX MNXR28777

52. Isotetradecanoyl-lipoteichoic acid synthesis n=24 unlinked D-alanine substituted
   24 D-alanine + 24 ATP + Isotetradecanoyllipoteichoic acid (n=24), linked, unsubstituted → 24 AMP + 24 H2O + Isotetradecanoyllipoteichoic acid (n=24), linked, D-alanine substituted + 24 Diphosphate  (cytosol)
   Genes: SAIG_RS16175
   MetaNetX MNXR28778

53. Isopentadecanoyl-lipoteichoic acid synthesis n=24 unlinked D-alanine substituted
   24 D-alanine + 24 ATP + Isopentadecanoyllipoteichoic acid (n=24), linked, unsubstituted → 24 AMP + 24 H2O + Isopentadecanoyllipoteichoic acid (n=24), linked, D-alanine substituted + 24 Diphosphate  (cytosol)
   Genes: SAIG_RS16175
   MetaNetX MNXR28779

54. Isohexadecanoyl-lipoteichoic acid synthesis n=24 unlinked D-alanine substituted
   24 D-alanine + 24 ATP + Isohexadecanoyllipoteichoic acid (n=24), linked, unsubstituted → 24 AMP + 24 H2O + Isohexadecanoyllipoteichoic acid (n=24), linked, D-alanine substituted + 24 Diphosphate  (cytosol)
   Genes: SAIG_RS16175
   MetaNetX MNXR28781

55. Isoheptadecanoyl-lipoteichoic acid synthesis n=24 unlinked D-alanine substituted
   24 D-alanine + 24 ATP + Isoheptadecanoyllipoteichoic acid (n=24), linked, unsubstituted → 24 AMP + 24 H2O + Isoheptadecanoyllipoteichoic acid (n=24), linked, D-alanine substituted + 24 Diphosphate  (cytosol)
   Genes: SAIG_RS16175
   MetaNetX MNXR28776

56. myristoyl-lipoteichoic acid synthesis (n=24), linked, N-acetylglucosamine substituted, EC 2.7.8.-
   Myristoyllipoteichoic acid (n=24), linked, unsubstituted + 24 UDP-N-acetyl-alpha-D-glucosamine(2-) ⇌ 24 H+ + Myristoyllipoteichoic acid (n=24), linked, N-acetyl-D-glucosamine + 24 UDP  (cytosol)
   Genes: SAIG_RS08970
   MetaNetX MNXR67455

57. palmitoyl-lipoteichoic acid synthesis (n=24), linked, N-acetylglucosamine substituted, EC 2.7.8.-
   Palmitoyllipoteichoic acid (n=24), linked, unsubstituted + 24 UDP-N-acetyl-alpha-D-glucosamine(2-) ⇌ 24 H+ + Palmitoyllipoteichoic acid (n=24), linked, N-acetyl-D-glucosamine + 24 UDP  (cytosol)
   Genes: SAIG_RS08970
   MetaNetX MNXR67454

58. stearoyl-lipoteichoic acid synthesis (n=24), linked, N-acetylglucosamine substituted, EC 2.7.8.-
   Stearoyllipoteichoic acid (n=24), linked, unsubstituted + 24 UDP-N-acetyl-alpha-D-glucosamine(2-) ⇌ 24 H+ + Stearoyllipoteichoic acid (n=24), linked, N-acetyl-D-glucosamine + 24 UDP  (cytosol)
   Genes: SAIG_RS08970
   MetaNetX MNXR67456

59. anteisopentadecanoyl-lipoteichoic acid synthesis (n=24), linked, N-acetylglucosamine substituted, EC 2.7.8.-
   Anteisopentadecanoyllipoteichoic acid (n=24), linked, unsubstituted + 24 UDP-N-acetyl-alpha-D-glucosamine(2-) ⇌ Anteisopentadecanoyllipoteichoic acid (n=24), linked, N-acetyl-D-glucosamine + 24 H+ + 24 UDP  (cytosol)
   Genes: SAIG_RS08970
   MetaNetX MNXR67461

60. anteisoheptadecanoyl-lipoteichoic acid synthesis (n=24), linked, N-acetylglucosamine substituted, EC 2.7.8.-
   Anteisoheptadecanoyllipoteichoic acid (n=24), linked, unsubstituted + 24 UDP-N-acetyl-alpha-D-glucosamine(2-) ⇌ Anteisoheptadecanoyllipoteichoic acid (n=24), linked, N-acetyl-D-glucosamine + 24 H+ + 24 UDP  (cytosol)
   Genes: SAIG_RS08970
   MetaNetX MNXR67458

61. isotetradecanoyl-lipoteichoic acid synthesis (n=24), linked, N-acetylglucosamine substituted, EC 2.7.8.-
   Isotetradecanoyllipoteichoic acid (n=24), linked, unsubstituted + 24 UDP-N-acetyl-alpha-D-glucosamine(2-) ⇌ 24 H+ + Isotetradecanoyllipoteichoic acid (n=24), linked, N-acetyl-D-glucosamine + 24 UDP  (cytosol)
   Genes: SAIG_RS08970
   MetaNetX MNXR67459

62. isopentadecanoyl-lipoteichoic acid synthesis (n=24), linked, N-acetylglucosamine substituted, EC 2.7.8.-
   Isopentadecanoyllipoteichoic acid (n=24), linked, unsubstituted + 24 UDP-N-acetyl-alpha-D-glucosamine(2-) ⇌ 24 H+ + Isopentadecanoyllipoteichoic acid (n=24), linked, N-acetyl-D-glucosamine + 24 UDP  (cytosol)
   Genes: SAIG_RS08970
   MetaNetX MNXR67460

63. isohexadecanoyl-lipoteichoic acid synthesis (n=24), linked, N-acetylglucosamine substituted, EC 2.7.8.-
   Isohexadecanoyllipoteichoic acid (n=24), linked, unsubstituted + 24 UDP-N-acetyl-alpha-D-glucosamine(2-) ⇌ 24 H+ + Isohexadecanoyllipoteichoic acid (n=24), linked, N-acetyl-D-glucosamine + 24 UDP  (cytosol)
   Genes: SAIG_RS08970
   MetaNetX MNXR67462

64. isoheptadecanoyl-lipoteichoic acid synthesis (n=24), linked, N-acetylglucosamine substituted, EC 2.7.8.-
   Isoheptadecanoyllipoteichoic acid (n=24), linked, unsubstituted + 24 UDP-N-acetyl-alpha-D-glucosamine(2-) ⇌ 24 H+ + Isoheptadecanoyllipoteichoic acid (n=24), linked, N-acetyl-D-glucosamine + 24 UDP  (cytosol)
   Genes: SAIG_RS08970
   MetaNetX MNXR67457

65. UDP-N-acetylenolpyruvoylglucosamine reductase, EC 1.1.1.158
   H+ + NADPH + UDP-N-acetyl-3-O-(1-carboxyvinyl)-D-glucosamine → NADP+ + UDP-N-acetylmuramate  (cytosol)
   Genes: SAIG_RS09015
   MetaNetX MNXR55988

66. UDP-N-acetylmuramoyl-L-alanine synthetase, EC 6.3.2.8
   L-alanine + ATP + UDP-N-acetylmuramate → ADP + H+ + phosphate + UDP-N-acetylmuramoyl-L-alanine  (cytosol)
   Genes: SAIG_RS09890
   MetaNetX MNXR55986

67. UDP-N-acetylmuramoyl-L-alanyl-D-glutamate synthetase, EC 6.3.2.9
   ATP + D-Glutamate + UDP-N-acetylmuramoyl-L-alanine → ADP + H+ + phosphate + UDP-N-acetylmuramoyl-L-alanyl-D-glutamate  (cytosol)
   Genes: SAIG_RS18110
   MetaNetX MNXR5205

68. UDP-N-acetylmuramoyl-L-alanyl-D-glutamyl-meso-2,6-diaminopimelate synthetase, EC 6.3.2.13
   meso-2,6-Diaminoheptanedioate + ATP + UDP-N-acetylmuramoyl-L-alanyl-D-glutamate → ADP + H+ + phosphate + UDP-N-acetylmuramoyl-L-alanyl-D-gamma-glutamyl-meso-2,6-diaminopimelate  (cytosol)
   MetaNetX MNXR5186

69. UDP-N-acetylmuramoyl-L-alanyl-D-glutamyl-meso-2,6-diaminopimeloyl-D-alanyl-D-alanine synthetase, EC 6.3.2.15
   D-Alanyl-D-alanine + ATP + UDP-N-acetylmuramoyl-L-alanyl-D-gamma-glutamyl-meso-2,6-diaminopimelate → ADP + H+ + phosphate + UDP-N-acetylmuramoyl-L-alanyl-D-glutamyl-meso-2,6-diaminopimeloyl-D-alanyl-D-alanine  (cytosol)
   MetaNetX MNXR5251

70. Undecaprenyl diphosphate synthase, EC 2.5.1.31
   Farnesyl diphosphate + 8 Isopentenyl diphosphate → 8 Diphosphate + Undecaprenyl diphosphate  (cytosol)
   Genes: SAIG_RS17735
   MetaNetX MNXR55990

71. URFGTT, EC 2.1.1.-
   2-Octaprenyl-6-methoxy-1,4-benzoquinone + S-Adenosyl-L-methionine → 2-Octaprenyl-3-methyl-6-methoxy-1,4-benzoquinone + S-Adenosyl-L-homocysteine + H+  (cytosol)
   Genes: 553571.3.2171_13.peg or 553571.3.2403_13.peg
   MetaNetX MNXR56039

Genes: SAIG_RS08970, SAIG_RS16185, SAIG_RS16190, SAIG_RS16180, SAIG_RS16175, SAIG_RS09530, 553571.3.1142_5_4.peg, SAIG_RS17495, SAIG_RS17275, SAIG_RS17885, SAIG_RS14715, SAIG_RS18115, SAIG_RS09840, SAIG_RS16805, 553571.3.1433_3.peg, 553571.3.322_3.peg, SAIG_RS11630, SAIG_RS18745, SAIG_RS11625, SAIG_RS06585, SAIG_RS09535, SAIG_RS09540, SAIG_RS06590, SAIG_RS05835, SAIG_RS16955, SAIG_RS18110, SAIG_RS09890, SAIG_RS09015, SAIG_RS09315, SAIG_RS17735, 553571.3.2171_13.peg, 553571.3.2403_13.peg